One subsystem of AGORA2 Cutibacterium acnes HL059PA1, a genome-scale metabolic model of Cutibacterium acnes HL059PA1, version 2.01: 13 reactions and 19 genes.

reaction | equation | compartment | EC | gene rule | PMID
3-deoxy-D-arabino-heptulosonate 7-phosphate synthetase | D-Erythrose 4-phosphate + H2O + Phosphoenolpyruvate -> 2-Dehydro-3-deoxy-D-arabino-heptonate 7-phosphate + phosphate | cytosol | 4.1.2.15 | unknown gene and HMPREF9589_RS04725 and unknown gene | -
3-dehydroquinate synthase | 2-Dehydro-3-deoxy-D-arabino-heptonate 7-phosphate -> 3-Dehydroquinate + phosphate | cytosol | 4.2.3.4 | HMPREF9589_RS06880 or WP_002516868.1 or WP_002517435.1 | -
3-dehydroquinate dehydratase, irreversible | 3-Dehydroquinate -> 3-Dehydroshikimate + H2O | cytosol | 4.2.1.10 | HMPREF9589_RS00105 or WP_002514685.1 | -
shikimate dehydrogenase | 3-Dehydroshikimate + H+ + NADPH <-> NADP+ + Shikimate | cytosol | 1.1.1.25 | HMPREF9589_RS06865 or WP_002524946.1 | -
shikimate kinase | ATP + Shikimate -> ADP + H+ + Shikimate 5-phosphate | cytosol | 2.7.1.71 | 765091.3.916_1.peg | -
3-phosphoshikimate 1-carboxyvinyltransferase | Phosphoenolpyruvate + Shikimate 5-phosphate <-> 5-O-(1-Carboxyvinyl)-3-phosphoshikimate + phosphate | cytosol | 2.5.1.19 | 765091.3.825_6.peg | -
chorismate synthase | 5-O-(1-Carboxyvinyl)-3-phosphoshikimate -> chorismate + phosphate | cytosol | 4.2.3.5 | 765091.3.917.peg | -
chorismate mutase | chorismate -> Prephenate | cytosol | 5.4.99.5 | 765091.3.566_10.peg | -
L-arogenate:2-oxoglutarate aminotransferase | L-Arogenate + Oxaloacetate <-> L-aspartate + Prephenate | cytosol | 2.6.1.57 | 765091.3.1236_21.peg or 765091.3.1237_21.peg or 765091.3.1502_17.peg or 765091.3.947_20.peg | -
2-hydroxy-6-ketonona-2,4-dienedioic acid hydrolase | H2O + 2-Hydroxy-6-oxonona-2,4-diene-1,9-dioate -> H+ + 2-Oxopent-4-enoate + Succinate | cytosol | 3.7.1.- | HMPREF9589_RS02335 | -
2-hydroxy-6-ketononotrienedioate hydrolase | H2O + 2-hydroxy-6-ketononatrienedioate -> Fumarate + H+ + 2-Oxopent-4-enoate | cytosol | 3.7.1.14 | HMPREF9589_RS02335 | -
Phenylalanine Transaminase | 2-Oxoglutarate + L-phenylalanine <-> L-glutamate + keto-phenylpyruvate | cytosol | 2.6.1.1, 2.6.1.42, 2.6.1.5, 2.6.1.57, 2.6.1.58, 2.6.1.9 | 765091.3.1236_21.peg or 765091.3.1237_21.peg or 765091.3.1502_17.peg or 765091.3.947_20.peg | -
L-Phenylalanine ammonia-lyase | L-phenylalanine <-> trans-Cinnamate + Ammonium | cytosol | - | WP_002518175.1 or HMPREF9589_RS08620 | -

Genes: 765091.3.566_10.peg, 765091.3.917.peg, HMPREF9589_RS04725, HMPREF9589_RS06880, WP_002516868.1, WP_002517435.1, HMPREF9589_RS00105, WP_002514685.1, HMPREF9589_RS02335, 765091.3.1236_21.peg, 765091.3.1237_21.peg, 765091.3.1502_17.peg, 765091.3.947_20.peg, 765091.3.825_6.peg, WP_002518175.1, HMPREF9589_RS08620, HMPREF9589_RS06865, WP_002524946.1, 765091.3.916_1.peg

Subsystem: Phenylalanine metabolism